One subsystem of 150 (SBRG/bigg_models), a genome-scale metabolic model of an organism or community that the file does not name: 14 reactions and 21 genes.

- 2-Demethylmenaquinol 8 + Fumarate → Succinate + 2-Demethylmenaquinone 8 in the cytosol. Fumarate reductase (EC 1.3.99.1), encoded by ECUMN_4687 and ECUMN_4688 and ECUMN_4689 and ECUMN_4690.
- Succinate + ATP + Coenzyme A ⇌ Phosphate + Succinyl-CoA + ADP in the cytosol. Succinyl-CoA synthetase (ADP-forming) (EC 6.2.1.5), encoded by ECUMN_0805 and ECUMN_0806.
- Fumarate + H2O ⇌ L-Malate in the cytosol. Fumarase (EC 4.2.1.2), encoded by ECUMN_1901 or ECUMN_1900.
- Nicotinamide adenine dinucleotide + L-Malate ⇌ H+ + Nicotinamide adenine dinucleotide - reduced + Oxaloacetate in the cytosol. Malate dehydrogenase (EC 1.1.1.299, 1.1.1.37), encoded by ECUMN_3710.
- Acetyl-CoA + H2O + Oxaloacetate → H+ + Citrate + Coenzyme A in the cytosol. Citrate synthase (EC 2.3.3.1, 2.3.3.16, 2.3.3.3), encoded by ECUMN_0798.
- Citrate ⇌ H2O + cis-Aconitate in the cytosol. Aconitase (half-reaction A, Citrate hydro-lyase) (EC 4.2.1.3), encoded by ECUMN_0115 or ECUMN_1578.
- cis-Aconitate + H2O ⇌ Isocitrate in the cytosol. Aconitase (half-reaction B, Isocitrate hydro-lyase) (EC 4.2.1.3), encoded by ECUMN_0115 or ECUMN_1578.
- Isocitrate + Nicotinamide adenine dinucleotide phosphate ⇌ 2-Oxoglutarate + Nicotinamide adenine dinucleotide phosphate - reduced + CO2 in the cytosol. Isocitrate dehydrogenase (NADP) (EC 1.1.1.42), encoded by ECUMN_1380.
- Coenzyme A + Nicotinamide adenine dinucleotide + 2-Oxoglutarate → Succinyl-CoA + CO2 + Nicotinamide adenine dinucleotide - reduced in the cytosol. 2-Oxogluterate dehydrogenase (EC 1.2.1.52, 1.2.4.2, 1.8.1.4), encoded by ECUMN_0113 and ECUMN_0803 and ECUMN_0804.
- Citrate → Oxaloacetate + Acetate in the cytosol. Citrate lyase (EC 4.1.3.6), encoded by (ECUMN_0708 and ECUMN_0709 and ECUMN_0710) and ECUMN_0707.
- O2 + L-Malate ⇌ Hydrogen peroxide + Oxaloacetate in the cytosol. Malate oxidase (EC 1.1.5.4), no gene assigned.
- L-Malate + Ubiquinone-8 → Oxaloacetate + Ubiquinol-8 in the cytosol. Malate dehydrogenase (ubiquinone 8 as acceptor), encoded by ECUMN_2546.
- Menaquinone 8 + L-Malate → Menaquinol 8 + Oxaloacetate in the cytosol. Malate dehydrogenase (menaquinone 8 as acceptor), encoded by ECUMN_2546.
- Menaquinol 8 + Fumarate → Menaquinone 8 + Succinate in the cytosol. Fumarate reductase, encoded by ECUMN_4687 and ECUMN_4688 and ECUMN_4689 and ECUMN_4690.

Genes: ECUMN_0115, ECUMN_1578, ECUMN_0113, ECUMN_0803, ECUMN_0804, ECUMN_0708, ECUMN_0709, ECUMN_0710, ECUMN_0707, ECUMN_0798, ECUMN_4687, ECUMN_4688, ECUMN_4689, ECUMN_4690, ECUMN_1901, ECUMN_1900, ECUMN_1380, ECUMN_3710, ECUMN_2546, ECUMN_0805, ECUMN_0806

Subsystem: Citric Acid Cycle